OtherAsp_10_50_loc (panAsp-GEM): Degradation of flavonoids
Organism: Aspergillus
6 reactions and 2 genes.

reaction | equation | compartment | EC | gene rule | PMID
daidzein 7-O-glucoside glucohydrolase | H2O + Daidzin ⇌ beta-D-Glucose + Daidzein | cytoplasm | 3.2.1.21 | cluster_1047 | -
quercetin 3-O-glucoside glucohydrolase | H2O + Isoquercitrin ⇌ beta-D-Glucose + Quercetin | cytoplasm | 3.2.1.21 | cluster_1047 | -
naringenin 7-O-beta-D-glucoside glucohydrolase | H2O + Naringenin 7-O-beta-D-glucoside ⇌ beta-D-Glucose + Naringenin | cytoplasm | 3.2.1.21 | cluster_1047 | -
genistein 7-O-beta-D-glucoside glucohydrolase | H2O + Genistin → beta-D-Glucose + Genistein | cytoplasm | 3.2.1.21 | cluster_1047 | -
rutin rhamnohydrolase | H2O + Rutin ⇌ beta-L-Rhamnose + Isoquercitrin | peroxisome | 3.2.1.40 | cluster_906 | -
naringin rhamnohydrolase | H2O + Naringin ⇌ beta-L-Rhamnose + Naringenin 7-O-beta-D-glucoside | peroxisome | 3.2.1.40 | cluster_906 | -

Genes: cluster_1047, cluster_906